# Nitrogen cycle - Acinetobacter baylyi
KEGG pathway aci01310
Organism: Acinetobacter baylyi (Prokaryotes > Bacteria > other Gammaproteobacteria > Acinetobacter)
Projected from a reference pathway through KEGG orthologs, so not all of it need apply to this organism.
Class: Pathway map

Assimilatory nitrate reduction, nitrate => ammonia (module M00531, partly present):
Step 1: Nitrate => Nitrite. Nitrite + Acceptor + H2O <=> Nitrate + Reduced acceptor (R00798, EC 1.7.99.-). Catalysed by assimilatory nitrate reductase catalytic subunit: nasA (ACIAD1908).
Step 2: Nitrite => Ammonia. Ammonia + 3 NAD+ + 2 H2O <=> Nitrite + 3 NADH + 3 H+ (R00787, EC 1.7.1.15, 1.7.1.4). Catalysed by nitrite reductase (NADH) large subunit: nasD (ACIAD1910); nitrite reductase [NAD(P)H] large subunit: ACIAD1909. Alternatively: Ammonia + 3 NADP+ + 2 H2O <=> Nitrite + 3 NADPH + 3 H+ (R00789, EC 1.7.1.4). Catalysed by nitrite reductase [NAD(P)H] large subunit: ACIAD1909.
